SRR9205890.asm1 (Gibbons-Lab/2021_microbiome_course_data): Methylglyoxal Metabolism
Organism: an organism or community that the file does not name
8 reactions and 13 genes.
The model file names no subsystems; reactions are grouped by the subsystem or pathway that their identifiers have in BiGG, VMH, KEGG or MetaCyc, so a group may be only a fragment of its pathway.

1. Aminoacetone:oxygen oxidoreductase(deaminating)(flavin-containing) (AACTOOR), EC 1.4.3.21, 1.4.3.4, 1.4.3.6
   Aminoacetone + H2O + O2 => Hydrogen peroxide + Methylglyoxal + Ammonium  (cytosol)
   Rhea 28186, 28187; KEGG R02529; MetaNetX MNXR95149

2. Aldose reductase (methylglyoxal) (ALR2), EC 1.1.1.-
   H+ + Methylglyoxal + NADPH => Acetol cytosol + NADP+  (cytosol)
   Genes: k141_23_102 or k141_26_260 or k141_26_262 or k141_26_282 or k141_29_36 or k141_35_360 or k141_38_16 or k141_38_21
   Rhea 27986, 27987; KEGG R02528; MetaNetX MNXR95788

3. D-Lactaldehyde:NAD+ 1-oxidoreductase (LALDO2x), EC 1.1.1.78, 1.1.1.79
   H+ + Methylglyoxal + NADH => D-Lactaldehyde + NAD+  (cytosol)
   Genes: k141_23_102 or k141_26_262
   Rhea 24528, 24529; KEGG R02527; MetaNetX MNXR101008

4. Lacaldehyde reductase (R-propane-1,2-diol forming) (LCARR), EC 1.1.1.77
   H+ + D-Lactaldehyde + NADH <=> (R)-Propane-1,2-diol + NAD+  (cytosol)
   Genes: k141_23_102 or k141_26_262 or k141_35_286
   Rhea 23872, 23873; KEGG R03080; MetaNetX MNXR95713

5. L-Lactaldehyde:NADP+ 1-oxidoreductase (LALDO3), EC 1.1.1.283, 1.2.1.49
   H+ + Methylglyoxal + NADPH => L-Lactaldehyde + NADP+  (cytosol)
   Genes: k141_38_21
   Rhea 21748, 21749; KEGG R02260; MetaNetX MNXR101010

6. Lactoylglutathione lyase (LGTHL), EC 4.4.1.5
   Reduced glutathione + Methylglyoxal => (R)-S-Lactoylglutathione  (cytosol)
   Genes: k141_25_71
   Rhea 19069, 19070; KEGG R02530; MetaNetX MNXR100355

7. Hydroxyacylglutathione hydrolase (GLYOX), EC 3.1.2.6
   H2O + (R)-S-Lactoylglutathione => Reduced glutathione + H+ + D-Lactate  (cytosol)
   Genes: k141_26_181 or k141_38_22
   Rhea 25245, 25246; KEGG R01736; MetaNetX MNXR100353

8. Methylglyoxal synthase (MGSA), EC 4.2.3.3
   Dihydroxyacetone phosphate => Methylglyoxal + Phosphate  (cytosol)
   Genes: k141_28_365 (can also be spontaneous)
   Rhea 17937, 17938; KEGG R01016; MetaNetX MNXR101551